BiGGr 562_60434: Glycolysis / Gluconeogenesis
Organism: Escherichia coli (genome 562.60434)
18 reactions and 31 genes.
The model file names no subsystems; reactions are grouped by the subsystem or pathway that their identifiers have in BiGG, VMH, KEGG or MetaCyc, so a group may be only a fragment of its pathway.

reaction | equation | compartment | EC | gene rule | PMID
G1PP: Glucose-1-phosphatase | D-glucopyranose 1-phosphate(2-) + H2O → D-glucopyranose + phosphate | cytosol | 3.1.3.10 | OFBADNDM_01574 or OFBADNDM_03295 or OFBADNDM_03094 | -
HEX1: hexokinase (D-glucose:ATP) | ATP(4-) + D-glucopyranose → ADP(3-) + D-glucopyranose 6-phosphate(2-) + hydron | cytosol | 2.7.1.1, 2.7.1.2 | OFBADNDM_01652 | -
PYK: pyruvate kinase | ADP(3-) + hydron + phosphonatoenolpyruvate → ATP(4-) + pyruvate | cytosol | 2.7.1.40 | OFBADNDM_00192 or OFBADNDM_00362 | -
GLGC: glucose-1-phosphate adenylyltransferase | ATP(4-) + D-glucopyranose 1-phosphate(2-) + hydron → ADP alpha-D-glucoside(2-) + diphosphate(3-) | cytosol | 2.7.7.27 | OFBADNDM_02790 | -
PPS: phosphoenolpyruvate synthase | ATP(4-) + H2O + pyruvate → adenosine 5'-monophosphate(2-) + 2 hydron + phosphonatoenolpyruvate + phosphate | cytosol | 2.7.9.2 | OFBADNDM_00335 | -
GAPD: glyceraldehyde-3-phosphate dehydrogenase | glyceraldehyde 3-phosphate(2-) + NAD(1-) + phosphate ⇌ 3-phosphonato-D-glyceroyl phosphate(4-) + hydron + NADH(2-) | cytosol | 1.2.1.12, 1.2.1.59 | OFBADNDM_00261 or OFBADNDM_00576 | -
PGK: phosphoglycerate kinase | 3-phosphonato-D-glycerate(3-) + ATP(4-) ⇌ 3-phosphonato-D-glyceroyl phosphate(4-) + ADP(3-) | cytosol | 2.7.2.3 | OFBADNDM_02205 | -
ENO: enolase | 2-phosphonato-D-glycerate(3-) ⇌ H2O + phosphonatoenolpyruvate | cytosol | 4.2.1.11 | OFBADNDM_02051 | -
PFK: phosphofructokinase | ATP(4-) + beta-D-fructofuranose 6-phosphate(2-) → ADP(3-) + beta-D-fructofuranose 1,6-bisphosphate(4-) + hydron | cytosol | 2.7.1.11 | OFBADNDM_03329 or OFBADNDM_00315 | -
FBP: fructose-bisphosphatase | beta-D-fructofuranose 1,6-bisphosphate(4-) + H2O → beta-D-fructofuranose 6-phosphate(2-) + phosphate | cytosol | 3.1.3.11 | OFBADNDM_03763 or OFBADNDM_03338 or OFBADNDM_03094 | -
PGI: glucose-6-phosphate isomerase | D-glucopyranose 6-phosphate(2-) ⇌ beta-D-fructofuranose 6-phosphate(2-) | cytosol | 5.3.1.9 | OFBADNDM_03454 | -
F6PA: fructose 6-phosphate aldolase | beta-D-fructofuranose 6-phosphate(2-) ⇌ dihydroxyacetone + glyceraldehyde 3-phosphate(2-) | cytosol | 4.1.2 | OFBADNDM_04765 or OFBADNDM_03364 | -
FBA: fructose-bisphosphate aldolase | beta-D-fructofuranose 1,6-bisphosphate(4-) ⇌ glycerone phosphate(2-) + glyceraldehyde 3-phosphate(2-) | cytosol | 4.1.2.13 | OFBADNDM_02204 or OFBADNDM_01380 | -
TPI: triose-phosphate isomerase | glycerone phosphate(2-) ⇌ glyceraldehyde 3-phosphate(2-) | cytosol | 5.3.1.1 | OFBADNDM_03332 | -
PDH: pyruvate dehydrogenase | coenzyme A(4-) + NAD(1-) + pyruvate → acetyl-CoA(4-) + CO2 + NADH(2-) | cytosol | 1.2.1, 1.2.1.51, 1.2.4.1 | OFBADNDM_04123 and OFBADNDM_04124 and OFBADNDM_04122 | -
G6PP: glucose-6-phosphate phosphatase | D-glucopyranose 6-phosphate(2-) + H2O → D-glucopyranose + phosphate | cytosol | 3.1.3.58, 3.1.3.9 | OFBADNDM_04762 or OFBADNDM_03220 or OFBADNDM_01574 | -
G1PPpp: Glucose-1-phosphatase | D-glucopyranose 1-phosphate(2-) + H2O → D-glucopyranose + phosphate | periplasm | 3.1.3.10 | OFBADNDM_01055 or OFBADNDM_04370 | -
PGM: phosphoglycerate mutase | 2-phosphonato-D-glycerate(3-) ⇌ 3-phosphonato-D-glycerate(3-) | cytosol | 5.4.2.1, 5.4.2.11, 5.4.2.12 | OFBADNDM_04694 or OFBADNDM_02981 | -